P. pastoris model iMT1026 v3 (edkerk/pcSecYeastSpecies): Exchange reaction
Organism: Komagataella phaffii GS115
175 reactions and 13 genes.

1. Isoleucine transport from mitochondria to cytosol (ILEtmi)
   L-Isoleucine [mitochondrion] => L-Isoleucine [cytoplasm]
   Genes: PAS_chr3_0434

2. Dihydroxyacetone peroxisomal transport (DHAtx)
   Dihydroxyacetone [peroxisome] <=> Dihydroxyacetone [cytoplasm]

3. Glyceraldehyde 3-phosphate peroxisomal transport (G3Ptx)
   Glyceraldehyde 3-phosphate [peroxisome] <=> Glyceraldehyde 3-phosphate [cytoplasm]

4. formaldehyde peroxisomal transport (FALDtx)
   Formaldehyde [peroxisome] <=> Formaldehyde [cytoplasm]

5. xylulose-5-phosphate transport (XU5Ptx)
   D-Xylulose 5-phosphate [cytoplasm] <=> D-Xylulose 5-phosphate [peroxisome]

6. L-histidine transport in via proton antiport (vacuolar) (HISt6)
   L-Histidine [cytoplasm] + H+ [vacuole] => H+ [cytoplasm] + L-Histidine [vacuole]
   Genes: PAS_chr3_0519 or PAS_chr1-3_0206 or PAS_chr3_1201

7. L-isoleucine transport out via proton symport, vacuolar (ILEt7)
   H+ [vacuole] + L-Isoleucine [vacuole] => H+ [cytoplasm] + L-Isoleucine [cytoplasm]
   Genes: PAS_chr3_0295 or PAS_chr2-2_0343 or PAS_chr3_0226

8. L-cystine transport via proton symport (vacuolar) (LCYSTintv)
   H+ [vacuole] + L-Cystine [vacuole] => H+ [cytoplasm] + L-Cystine [cytoplasm]
   Genes: PAS_chr3_0821 or PAS_chr3_0226

9. L-leucine transport out via proton symport, vacuolar (LEUt7)
   H+ [vacuole] + L-Leucine [vacuole] => H+ [cytoplasm] + L-Leucine [cytoplasm]
   Genes: PAS_chr3_0295 or PAS_chr2-2_0343

10. L-lysine transport in via proton antiport (vacuolar) (LYSt6)
   L-Lysine [cytoplasm] + H+ [vacuole] => H+ [cytoplasm] + L-Lysine [vacuole]
   Genes: PAS_chr3_0519 or PAS_chr1-3_0206 or PAS_chr3_1201

11. Glycogen vacuolar 'transport' via autophagy (GLCNtv)
   Glycogen [cytoplasm] => Glycogen [vacuole]

12. L-arginine transport in via proton antiport (vacuolar) (ARGt6)
   L-Arginine [cytoplasm] + H+ [vacuole] => H+ [cytoplasm] + L-Arginine [vacuole]
   Genes: PAS_chr3_0519

13. L-asparagine transport out via proton symport, vacuolar (ASNt7)
   H+ [vacuole] + L-Asparagine [vacuole] => H+ [cytoplasm] + L-Asparagine [cytoplasm]
   Genes: PAS_chr3_0295 or PAS_chr2-2_0343 or PAS_chr3_0226

14. L-aspartate transport out via proton symport, vacuolar (ASPt7)
   H+ [vacuole] + L-Aspartate [vacuole] => H+ [cytoplasm] + L-Aspartate [cytoplasm]
   Genes: PAS_chr2-2_0160

15. L-glutamine transport out via proton symport, vacuolar (GLNt7)
   H+ [vacuole] + L-Glutamine [vacuole] => H+ [cytoplasm] + L-Glutamine [cytoplasm]
   Genes: PAS_chr3_0295 or PAS_chr2-2_0343 or PAS_chr3_0226 or PAS_chr2-2_0160

16. Reduced glutathione via ABC system (vacuolar) (GTHRDabcv)
   H2O [vacuole] + Reduced glutathione [cytoplasm] + ATP [vacuole] => Phosphate [vacuole] + H+ [vacuole] + ADP [vacuole] + Reduced glutathione [vacuole]
   Genes: PAS_chr1-4_0619

17. phosphate transport via hydroxide ion symport, mitochondrial (PIt5m)
   Phosphate [cytoplasm] + hydroxide ion [mitochondrion] <=> Phosphate [mitochondrion] + hydroxide ion [cytoplasm]
   Genes: PAS_chr4_0488

18. H+ diffusion (Ht)
   H+ [cytoplasm] => H+ [extracellular]

19. 3-hexacosanoyl-CoA reductase (FAE2_26), EC 1.1.1.330
   H+ + NADPH + 3-Oxohexacosyl-CoA => NADP + (S)-3-Hydroxyhexacosyl-CoA  (cytoplasm)
   Genes: PAS_chr4_0368

20. (2E)-hexacosanoyl-CoA reductase (FAE4_26), EC 1.3.1.93
   H+ + NADPH + trans-hexacosa-2-enoyl-CoA => NADP + Hexacosanoyl-CoA  (cytoplasm)
   Genes: PAS_chr4_0780

21. Biomass composition 80:20 (g/g) (BIOMASS8020)
   104.7 H2O + 104.7 ATP + 0.088 Lipids + 0.349 Protein + 0.359 Carbohydrates + 0.05 RNA + 0.001 DNA + Cofactors and small molecules => 104.7 H+ + 104.7 Phosphate + 104.7 ADP + Biomass  (cytoplasm) Closed in the default model.

22. L-tyrosine transport in via proton antiport (vacuolar) (TYRt6)
   L-Tyrosine [cytoplasm] + H+ [vacuole] => H+ [cytoplasm] + L-Tyrosine [vacuole]
   Genes: PAS_chr3_0519 or PAS_chr3_0226 or PAS_chr3_1201

23. L-tyrosine transport out via proton symport, vacuolar (TYRt7)
   H+ [vacuole] + L-Tyrosine [vacuole] => H+ [cytoplasm] + L-Tyrosine [cytoplasm]
   Genes: PAS_chr3_0295 or PAS_chr2-2_0343

Boundary reactions, extracellular, both ways: H2O; H+; potassium.

Boundary reactions, extracellular, closed by default: Trehalose; D-Glucose; L-Asparagine; L-Aspartate; FMN; Riboflavin; Thiamine diphosphate; Thiamine; Phosphatidylcholine, yeast-specific; Average fatty acid; 1-Acyl-sn-glycerol-3-phosphocholine, yeast-specific; episterol ester, yeast-specific; episterol; ergosterol ester, yeast-specific; Ergosterol; fecosterol ester, yeast-specific; fecosterol; lanosterol ester, yeast-specific; Lanosterol; zymosterol ester, yeast-specific; zymosterol; Thiamin monophosphate; Chitin (monomer); Chitosan; Acetate; sn-glycero-3-Phosphocholine; 1,3-beta-D-Glucan; phosphatidyl-1D-myo-inositol, yeast-specific; sn-Glycero-3-phospho-1-inositol; Allantoin; Nitrate; Sulfur; octadecenoate; D-Sorbitol; D-Mannitol; D-Lactate; Methanol; Formate; Pyruvate; 2-Hydroxybutyrate; 2-methylbutyl acetate; 2-Methylbutanal; 2-methyl-1-butanol; 2-methylpropanal; 2-Phenylethanol; 3-Carboxy-3-hydroxy-4-methylpentanoate; 3-Methylbutanal; (S)-3-Methyl-2-oxopentanoate; 4-Aminobenzoate; 5-Aminolevulinate; 8-Amino-7-oxononanoate; 4-Aminobutanoate; Acetaldehyde; ethylacetate; acyl carrier protein; Adenine; Adenosine; L-Malate; 2-Oxoglutarate; D-Alanine; L-Alanine; Allantoate; S-Adenosyl-L-methionine; D-Arabinose; L-Arabinose; L-Arginine; BDOH; Choline; Carnitine; Cytosine; L-Cysteine; Cytidine; Deoxyadenosine; 7,8-Diaminononanoate; Deoxycytidine; Deoxyguanosine; Deoxyinosine; dTTP; Deoxyuridine; Ethanolamine; D-Fructose; Fumarate; D-Galactose; D-Glucosamine 6-phosphate; Glycolaldehyde; L-Glutamine; L-Glutamate; Glyoxylate; Glycine; Guanosine; Oxidized glutathione; Reduced glutathione; Guanine; Hexadecanoate; Hexadecenoate; L-Histidine; Hypoxanthine; Isoamyl acetate; Isoamyl alcohol; isobutyl acetate; Isobutyl alcohol; Indole-3-acetaldehyde; L-Isoleucine; Indole-3-ethanol; Inosine; myo-Inositol; L-Leucine; L-Lactate; L-Lysine; Maltose; D-Mannose; Melibiose; L-Methionine; S-Methyl-L-methionine; Nicotinate; NADP; Sodium; N,N-bisformyl-dityrosine; Nicotinamide D-ribonucleotide; Oxaloacetate; octadecanoate; octadecadienoate; Ornithine; Phenylacetaldehyde; Adenosine 3',5'-bisphosphate; Phenethyl acetate; D-Phenylalanine; L-Phenylalanine; (R)-Pantothenate; L-Proline; Putrescine; L-Sorbitol; L-Serine; Sulfite; Spermidine; Spermine; Sucrose.

Boundary reactions, extracellular, enters the system: Ammonium; Phosphate; Oxygen; Sulfate; Glycerol; Fe2+; Biotin.

Boundary reactions, extracellular, leaves the system: CO2; Ethanol; L-Arabinitol; Citrate; Biomass.